A KEGG organism pathway
Organism: Mycobacterium sp. VKM Ac-1817D (Prokaryotes > Bacteria > Actinomycetota > Mycobacterium)
Genes are placed on KEGG's reference pathway by orthology. The organism may not use every step.

Reactions
- Dolichyl phosphate D-mannose + [Protein]-L-serine => (Man)1 (Ser/Thr)1. Dolichyl phosphate D-mannose + [Protein]-L-serine <=> Dolichyl phosphate + G13027 (R07620, EC 2.4.1.109). Catalysed by dolichyl-phosphate-mannose-protein mannosyltransferase: G155_24095.

The pathway described above: Mannose type O-glycan biosynthesis - Mycobacterium sp. VKM Ac-1817D
KEGG pathway myv00515
Class: Metabolism > Glycan biosynthesis and metabolism
